Glycerophospholipid metabolism in Lactobacillus sp. UMNPBX8
Subsystem of Lactobacillus sp. UMNPBX8 (Tjmoutinho/Lactobacillus), a genome-scale metabolic model of Lactobacillus sp. UMNPBX8. It holds 8 reactions and 9 genes.
The model file names no subsystems; reactions are grouped by the subsystem or pathway that their identifiers have in BiGG, VMH, KEGG or MetaCyc, so a group may be only a fragment of its pathway.

1. sn-Glycero-3-phosphocholine glycerophosphohydrolase (rxn00758_c), EC 3.1.4.2, 3.1.4.46
   H2O + Glycerophosphocholine => H+ + Glycerol-3-phosphate + Choline  (cytosol)
   Genes: 2042039_._3_._peg_._2272 or 2042039_._3_._peg_._43 or 2042039_._3_._peg_._824

2. sn-Glycerol-3-phosphate:NADP+ 2-oxidoreductase (rxn00612_c), EC 1.1.1.94
   NADP + Glycerol-3-phosphate <=> NADPH + H+ + Glycerone-phosphate  (cytosol)
   Genes: 2042039_._3_._peg_._653 or 2042039_._3_._peg_._653

3. sn-Glycerol-3-phosphate:NAD+ 2-oxidoreductase (rxn00611_c), EC 1.1.1.8, 1.1.1.94
   NAD + Glycerol-3-phosphate <=> NADH + H+ + Glycerone-phosphate  (cytosol)
   Genes: 2042039_._3_._peg_._653 or 2042039_._3_._peg_._653

4. sn-Glycero-3-phosphoethanolamine glycerophosphohydrolase (rxn01073_c), EC 3.1.4.2, 3.1.4.46
   H2O + Glycerophosphoethanolamine <=> H+ + Glycerol-3-phosphate + Aminoethanol  (cytosol)
   Genes: 2042039_._3_._peg_._2272 or 2042039_._3_._peg_._43 or 2042039_._3_._peg_._824

5. CTP:sn-glycerol-3-phosphate cytidylyltransferase (rxn00621_c), EC 2.7.7.39
   CTP + Glycerol-3-phosphate <=> PPi + CDPglycerol  (cytosol)
   Genes: 2042039_._3_._peg_._2284

6. ethanolamine ammonia-lyase (acetaldehyde-forming) (rxn00539_c), EC 4.3.1.7
   Aminoethanol <=> NH3 + Acetaldehyde  (cytosol)
   Genes: 2042039_._3_._peg_._1093

7. ATP:choline phosphotransferase (rxn00751_c), EC 2.7.1.32
   ATP + Choline <=> ADP + H+ + Phosphocholine  (cytosol)
   Genes: 2042039_._3_._peg_._1166

8. CTP:ethanolamine-phosphate cytidylyltransferase (rxn01479_c), EC 2.7.7.14
   CTP + Phosphoethanolamine <=> PPi + CDPethanolamine  (cytosol)
   Genes: 2042039_._3_._peg_._452 or 2042039_._3_._peg_._490

Genes: 2042039_._3_._peg_._1093, 2042039_._3_._peg_._653, 2042039_._3_._peg_._2272, 2042039_._3_._peg_._43, 2042039_._3_._peg_._824, 2042039_._3_._peg_._452, 2042039_._3_._peg_._490, 2042039_._3_._peg_._1166, 2042039_._3_._peg_._2284